Galactose metabolism in an organism or community that the file does not name
Subsystem of GCF_964240515.1 (pascalaldo/bigg_models_data), a genome-scale metabolic model of an organism or community that the file does not name. It holds 5 reactions and 5 genes.
The model file names no subsystems; reactions are grouped by the subsystem or pathway that their identifiers have in BiGG, VMH, KEGG or MetaCyc, so a group may be only a fragment of its pathway.

1. Galactose-6-phosphate isomerase (GAL6PI)
   D-Galactose 6-phosphate <-> D-Tagatose 6-phosphate  (cytosol)
   Genes: CLOINNGCF_964240515_04380
   MetaNetX MNXR99928

2. CT6PT
   CTP + D-Tagatose 6-phosphate -> CDP + H+ + D-Tagatose 1,6-biphosphate  (cytosol)
   Genes: CLOINNGCF_964240515_11540

3. IT6PT
   ITP + D-Tagatose 6-phosphate -> H+ + IDP + D-Tagatose 1,6-biphosphate  (cytosol)
   Genes: CLOINNGCF_964240515_06275

4. UT6PT
   D-Tagatose 6-phosphate + UTP -> H+ + D-Tagatose 1,6-biphosphate + UDP  (cytosol)
   Genes: CLOINNGCF_964240515_11540

5. Aldose 1-epimerase (galactose) (GALM2), EC 5.1.3.3
   Beta D-Galactose -> D-Galactose  (cytosol)
   Genes: CLOINNGCF_964240515_09530 or CLOINNGCF_964240515_15785
   Rhea 28675, 28676; MetaNetX MNXR99987